One subsystem of Path2Models BMID000000140281, a genome-scale metabolic model of Thermocrinis albus (strain DSM 14484 / JCM 11386 / HI 11/12): 1 reaction and 8 genes.
The model assigns no subsystems; reactions are grouped by the KEGG pathway of their KEGG reaction, so a group may be only a fragment of its pathway. Arrows are two-way because the pipeline did not curate directions.

1. Urea amidohydrolase, EC 3.5.1.5
   2 H(+) + urea + H2O <=> CO(2) + 2 NH4(+)  (intracellular)
   Genes: Thal_0709 or Thal_0715 or Thal_0721 or Thal_0722 or MetaCyc_GHKY_742_MONOMER or MetaCyc_GHKY_729_MONOMER or MetaCyc_GHKY_735_MONOMER or MetaCyc_GHKY_741_MONOMER

Genes: Thal_0709, Thal_0715, Thal_0721, Thal_0722, MetaCyc_GHKY_742_MONOMER, MetaCyc_GHKY_729_MONOMER, MetaCyc_GHKY_735_MONOMER, MetaCyc_GHKY_741_MONOMER

Subsystem: Atrazine degradation